Generic genome-scale metabolic model of Homo sapiens (QuantitativeBiology/ai-hackathon-humangem): Sphingolipid metabolism
Organism: Homo sapiens
125 reactions and 118 genes.

1. Palmitoyl-CoA:L-serine C-palmitoyltransferase (decarboxylating), EC 2.3.1.50
   H+ + palmitoyl-CoA + serine → 3-dehydrosphinganine + CO2 + CoA  (cytosol)
   Genes: SPTLC1 and SPTLC2 and SPTLC3
   Evidence: PMID 17023427, 9363775, 17331073, 11242114, 10722674, 12704216, 1317856
   Rhea 14761; KEGG R01281; MetaNetX MNXR188842

2. Sphinganine:NADP+ 3-oxidoreductase, EC 1.1.1.102
   3-dehydrosphinganine + H+ + NADPH → NADP+ + sphinganine  (cytosol)
   Genes: KDSR
   Evidence: PMID 15328338, 1317856
   Rhea 22642, 22640; KEGG R02978; MetaNetX MNXR94866

3. ATP:sphinganine 1-phosphotransferase, EC 2.7.1.91
   ATP + sphinganine → ADP + H+ + sphinganine-1-phosphate  (cytosol)
   Genes: SPHK2 or DBP or SPHK1
   Evidence: PMID 10947957, 10751414, 10802064, 11410609, 2061324
   Rhea 15465; KEGG R02976; MetaNetX MNXR188848

4. 3-sn-phosphatidate phosphohydrolase, EC 3.1.3.4
   H2O + sphinganine-1-phosphate → Pi + sphinganine  (cytosol)
   Genes: PLPP1 or PLPP2 or PLPP3
   Evidence: PMID 12411432, 12815058, 7575445
   Rhea 27514; KEGG R06520; MetaNetX MNXR188830

5. sphingosine N-acyltransferase (sphinganine), EC 2.3.1.24
   sphinganine + acyl-CoA pool → CoA + dihydroceramide pool + H+  (cytosol)
   Genes: CERS4 or CERS5 or CERS2 or CERS3 or CERS6 or CERS1
   Evidence: PMID 16793762, 16100120, 18165233, 1317856, 9655376

6. dihydroceramide,ferrocytochrome b5:oxygen oxidoreductase (C4-hydroxylating), EC 1.14.-.-
   dihydroceramide pool + H+ + NADPH + O2 → H2O + NADP+ + phytoceramide pool  (cytosol)
   Genes: DEGS1 or DEGS2
   Evidence: PMID 15063729
   Rhea 46364; KEGG R06526

7. Phytoceramide amidohydrolase, EC 3.5.1.23
   H2O + phytoceramide pool → phytosphingosine + fatty acid pool  (cytosol)
   Genes: ACER3 or ASAH1 or ACER1 or ACER2 or ASAH2
   Evidence: PMID 11356846
   KEGG R06528

8. Sphingosine Kinase 1, EC 2.7.1.91
   ATP + phytosphingosine → ADP + H+ + Phytosphingosine-1-Phosphate  (cytosol)
   Genes: SPHK1
   Rhea 33563; MetaNetX MNXR146439

9. Sphingosine-1-Phosphate Lyase 1 (Phytosphingosine-1-Phosphate, Cytosol)
   Phytosphingosine-1-Phosphate → ethanolamine-phosphate + 2-Hydroxyhexadecanal  (cytosol)

10. Sphinganine-1-phosphate pamlmitaldehyde-lyase, EC 4.1.2.27
   ethanolamine-phosphate + hexadecanal → sphinganine-1-phosphate  (cytosol)
   Genes: SGPL1
   Evidence: PMID 8558101, 11018465, 2061324, 5432798
   Rhea 18593; KEGG R02464; MetaNetX MNXR188844

11. N-acylsphingosine amidohydrolase, EC 3.5.1.23
   dihydroceramide pool + H2O ⇌ sphinganine + fatty acid pool  (cytosol)
   Genes: ACER3 or ASAH1 or ACER1 or ACER2 or ASAH2
   Evidence: PMID 12133002, 4475632, 5810070
   KEGG R06518

12. delta 4-desaturase, sphingolipid (dihydroceramide pool), EC 1.14.-.-
   dihydroceramide pool + H+ + NADPH + O2 → ceramide pool + 2 H2O + NADP+  (cytosol)
   Genes: DEGS1 or DEGS2
   Evidence: PMID 11937514, 9188692, 16137923, 9312549, 9677340, 8449895, 10880336, 10722759, 11937514, 8449895, 11937514, 10722759, 11937514, 8449895, 10880336, 10722759, 10880336
   MetaNetX MNXR103716

13. ceramide:phosphatidylcholine cholinephosphotransferase, EC 2.7.8.27
   ceramide pool + PC-LD pool → 1,2-diacylglycerol-LD-PC pool + SM pool  (cytosol)
   Genes: SGMS2 or SGMS1
   Evidence: PMID 17449912, 14685263, 19233134, 4339164, 4817756, 17982138
   Rhea 18765; KEGG R08969

14. Sphingomyelin cholinephosphohydrolase, EC 3.1.4.12
   H2O + SM pool → ceramide pool + H+ + phosphocholine  (cytosol)
   Genes: SMPD3 or SMPD2 or SMPD4 or SMPD1 or ENPP7
   Evidence: PMID 10823942, 12885774, 37279
   Rhea 19253; KEGG R02541

15. acyl-CoA:sphingosine N-acyltransferase, EC 2.3.1.24
   ceramide pool + CoA + H+ → sphingosine + acyl-CoA pool  (cytosol)
   Genes: CERS4 or CERS5 or CERS2 or CERS3 or CERS6 or CERS1
   Evidence: PMID 17713573, 1317856, 9655376
   Rhea 23768; KEGG R01496

16. ATP:sphingosine 1-phosphotransferase, EC 2.7.1.91
   ATP + sphingosine → ADP + H+ + sphingosine-1-phosphate  (cytosol)
   Genes: SPHK2 or DBP or SPHK1
   Evidence: PMID 10947957, 10751414, 10802064, 11410609, 2061324
   Rhea 35847; KEGG R01926; MetaNetX MNXR195578

17. 3-sn-phosphatidate phosphohydrolase, EC 3.1.3.4
   H2O + sphingosine-1-phosphate → Pi + sphingosine  (cytosol)
   Genes: PLPP1 or LPIN2 or LPIN3 or PLPP2 or PLPP3 or SGPP2
   Evidence: PMID 9705349
   Rhea 27518; KEGG R06521; MetaNetX MNXR195570

18. sphingosine-1-phosphate palmitaldehyde-lyase (phosphoethanolamine-forming), EC 4.1.2.27
   sphingosine-1-phosphate → ethanolamine-phosphate + hexadecenal  (cytosol)
   Genes: SGPL1
   Evidence: PMID 18558101, 11018465, 2061324, 5432798
   Rhea 33507; KEGG R06516; MetaNetX MNXR198560

19. hexadecanal:NADP+ delta2-oxidoreductase, EC 1.3.1.27
   H+ + hexadecenal + NADPH → hexadecanal + NADP+  (cytosol)
   Rhea 12444; KEGG R02463; MetaNetX MNXR197798

20. ATP:ceramide 1-phosphotransferase, EC 2.7.1.138
   ATP + ceramide pool → ADP + ceramide-1P pool + H+  (cytosol)
   Genes: CERK
   Evidence: PMID 11956206
   Rhea 17929; KEGG R01495

21. 3-sn-phosphatidate phosphohydrolase, EC 3.1.3.4
   ceramide-1P pool + H2O → ceramide pool + Pi  (cytosol)
   Genes: PLPP1 or PLPPR2 or PLPPR4 or PLPPR3 or LPIN3 or LPIN1 or PLPP2 or PLPP5 or PLPP3 or PLPP4
   Evidence: PMID 8403799
   KEGG R06522

22. UDP-glucose:N-acylsphingosine D-glucosyltransferase, EC 2.4.1.80
   ceramide pool + UDP-glucose → glucosylceramide pool + H+ + UDP  (cytosol)
   Genes: UGCG
   Evidence: PMID 10856719
   Rhea 12088; KEGG R01497

23. D-Glucosyl-N-acylsphingosine glucohydrolase, EC 3.2.1.45
   glucosylceramide pool + H2O → ceramide pool + glucose  (cytosol)
   Genes: GBA2 or GBA1 or GBA3
   Evidence: PMID 12133002, 4475632, 5810070
   Rhea 13269; KEGG R01498

24. Ceramide Diffusion
   ceramide pool [extracellular] ⇌ ceramide pool [cytosol]

25. SM pool hydrolysis
   H2O + SM pool → sphingosylphosphorylcholine + fatty acid pool  (cytosol)

26. sphingomyelin phosphodiesterase (sphingosylphosphorylcholine), EC 3.1.4.12
   H2O + sphingosylphosphorylcholine → H+ + phosphocholine + sphingosine  (cytosol)
   Genes: SMPD3 or SMPD2 or SMPD4 or SMPD1 or ENPP7

27. dihydroceramide pool hydroxylation
   dihydroceramide pool + H+ + NADH + O2 → ceramide pool + 2 H2O + NAD+  (cytosol)
   Evidence: PMID 10722759, 10880336, 11937514, 8449895
   MetaNetX MNXR103716

28. delta 4-desaturase, sphingolipid (dihydroceramide pool)
   dihydroceramide pool + NADP+ → ceramide pool + H+ + NADPH  (cytosol)
   Genes: DEGS1 or DEGS2
   MetaNetX MNXR97385

29. delta 4-desaturase, sphingolipid (dihydroceramide pool)
   dihydroceramide pool + FAD → ceramide pool + FADH2  (cytosol)
   Genes: DEGS1 or DEGS2
   MetaNetX MNXR97387

30. Sphingolipid C-4 Hydroxylase (Des2)
   dihydroceramide pool + H+ + NADPH + O2 → H2O + NADP+ + Phytoceramide  (cytosol)
   Genes: DEGS2

31. ceramide cholinephosphotransferase (CDP-choline), EC 2.7.8.3
   CDP-choline + ceramide pool ⇌ CMP + H+ + SM pool  (endoplasmic reticulum)
   Evidence: PMID 10856719, 13610834

32. 3-sn-phosphatidate phosphohydrolase, EC 3.1.3.4
   H2O + sphingosine-1-phosphate → Pi + sphingosine  (extracellular)
   Genes: PLPP1 or PLPP2 or PLPP3
   Evidence: PMID 9705349
   Rhea 27518; KEGG R06521; MetaNetX MNXR195570

33. UDP-GlcNAc:betaGal beta-1,3-N-acetylglucosaminyltransferase (glucosylceramide pool), EC 2.4.1.-
   glucosylceramide pool + UDP-galactose → H+ + LacCer pool + UDP  (Golgi apparatus)
   Genes: B3GNT3
   Rhea 31495; KEGG R03354; MetaNetX MNXR96197

34. alpha 1,4-galactosyltransferase (P blood group) (LacCer pool), EC 2.4.1.228
   LacCer pool + UDP-galactose → globotriaosylceramide + H+ + UDP  (Golgi apparatus)
   Genes: A4GALT
   KEGG R05960; MetaNetX MNXR95128

35. beta-1,3-N-acetylgalactosaminyltransferase 1 (globoside blood group), EC 2.4.1.79
   globotriaosylceramide + UDP-N-acetyl-D-galactosamine → globoside + H+ + UDP  (Golgi apparatus)
   Genes: B3GALNT1
   KEGG R05962; MetaNetX MNXR96155

36. beta-1,3-galactosyltransferase (globoside), EC 2.4.1.-
   globoside + UDP-galactose → galactosylgloboside + H+ + UDP  (Golgi apparatus)
   Genes: B3GALT5
   Rhea 41997, 41996; MetaNetX MNXR190418

37. UDP-GlcNAc:betaGal beta-1,3-N-acetylglucosaminyltransferase (G00097), EC 2.4.1.-
   galactosylgloboside + UDP-N-acetylglucosamine → glcnac-gal-globoside + H+ + UDP  (Golgi apparatus)
   Genes: B3GNT3
   MetaNetX MNXR96188

38. glcnac-gal-globoside to gal-glcnac-gal-globoside conversion, EC 2.4.1.-
   glcnac-gal-globoside + UDP-galactose → gal-glcnac-gal-globoside + H+ + UDP  (Golgi apparatus)
   MetaNetX MNXR96190

39. beta-galactoside alpha-2,3-sialyltransferase (CMP-N-acetylneuraminate), EC 2.4.3.4
   CMP-N-acetylneuraminate + galactosylgloboside → CMP + H+ + sialyl-galactosylgloboside  (Golgi apparatus)
   Genes: ST3GAL1 or ST3GAL4 or ST3GAL2
   MetaNetX MNXR104389

40. ST6 N-acetylgalactosaminide alpha-2,6-sialyltransferase (CMP-N-acetylneuraminate), EC 2.4.99.-
   CMP-N-acetylneuraminate + sialyl-galactosylgloboside → CMP + H+ + sialyl(1,3)-sialyl(2,6)-galactosylgloboside  (Golgi apparatus)
   Genes: ST6GALNAC2
   MetaNetX MNXR104555

41. ST6 N-acetylgalactosaminide alpha-2,6-sialyltransferase (CMP-N-acetylneuraminate), EC 2.4.99.-
   CMP-N-acetylneuraminate + sialyl-galactosylgloboside → CMP + H+ + sialyl(2,3)-sialyl(2,6)-galactosylgloboside  (Golgi apparatus)
   Genes: ST6GALNAC2
   MetaNetX MNXR104557

42. ST8 alpha-N-acetyl-neuraminide alpha-2,8-sialyltransferase (CMP-N-acetylneuraminate), EC 2.4.3.8
   CMP-N-acetylneuraminate + sialyl-galactosylgloboside → CMP + disialylgalactosylgloboside + H+  (Golgi apparatus)
   Genes: ST8SIA1
   MetaNetX MNXR104576

43. type 1 galactoside alpha-(1,2)-fucosyltransferase (galactosylgloboside), EC 2.4.1.69
   galactosylgloboside + GDP-L-fucose → fucosyl-galactosylgloboside + GDP + H+  (Golgi apparatus)
   Genes: FUT1 or FUT2
   MetaNetX MNXR99719

44. globoside alpha-N-acetylgalactosaminyltransferase (globoside), EC 2.4.1.88
   globoside + UDP-N-acetyl-D-galactosamine → alpha-GalNAc-globoside + H+ + UDP  (Golgi apparatus)
   Genes: GBGT1
   MetaNetX MNXR100055

45. globotriaosylceramide to galthcrm heparan sulfate conversion, EC 2.4.1.-
   globotriaosylceramide + UDP-galactose → galthcrm heparan sulfate + H+ + UDP  (Golgi apparatus)
   MetaNetX MNXR96185

46. UDP-GlcNAc:betaGal beta-1,3-N-acetylglucosaminyltransferase (galthcrm heparan sulfate), EC 2.4.1.-
   galthcrm heparan sulfate + UDP-galactose → galgalthcrm heparan sulfate + H+ + UDP  (Golgi apparatus)
   Genes: B3GNT3
   MetaNetX MNXR96186

47. UDP-GlcNAc:betaGal beta-1,3-N-acetylglucosaminyltransferase, EC 2.4.1.-
   galgalthcrm heparan sulfate + UDP-galactose → galgalgalthcrm heparan sulfate + H+ + UDP  (Golgi apparatus)
   Genes: B3GNT3
   MetaNetX MNXR96187

48. beta-1,4-N-acetyl-galactosaminyltransferase (LacCer pool), EC 2.4.1.92
   LacCer pool + UDP-N-acetyl-D-galactosamine → GA2 + H+ + UDP  (Golgi apparatus)
   Genes: B4GALNT1
   Evidence: PMID 1601877, 8702839
   KEGG R05938

49. beta-1,3-galactosyltransferase (GA2), EC 2.4.1.62
   GA2 + UDP-galactose → GA1 + H+ + UDP  (Golgi apparatus)
   Genes: B3GALT4
   KEGG R05956; MetaNetX MNXR190008

50. beta-galactoside alpha-2,3-sialyltransferase (CMP-N-acetylneuraminate), EC 2.4.3.4
   CMP-N-acetylneuraminate + GA1 → CMP + GM1b + H+  (Golgi apparatus)
   Genes: ST3GAL1 or ST3GAL4 or ST3GAL2
   KEGG R05957; MetaNetX MNXR188866

51. ST6 N-acetylgalactosaminide alpha-2,6-sialyltransferase (CMP-N-acetylneuraminate), EC 2.4.99.-, 2.4.3.7
   CMP-N-acetylneuraminate + GM1b → CMP + GD1alpha + H+  (Golgi apparatus)
   Genes: ST6GALNAC5 or ST6GALNAC4 or ST6GALNAC6 or ST6GALNAC3
   MetaNetX MNXR104571

52. ST6 N-acetylgalactosaminide alpha-2,6-sialyltransferase (CMP-N-acetylneuraminate), EC 2.4.99.-
   CMP-N-acetylneuraminate + GD1alpha → CMP + GT1aalpha + H+  (Golgi apparatus)
   Genes: ST6GALNAC2
   MetaNetX MNXR104563

53. ST6 N-acetylgalactosaminide alpha-2,6-sialyltransferase (CMP-N-acetylneuraminate), EC 2.4.99.-
   CMP-N-acetylneuraminate + GT1aalpha → CMP + GQ1balpha + H+  (Golgi apparatus)
   Genes: ST6GALNAC2
   MetaNetX MNXR104565

54. ST8 alpha-N-acetyl-neuraminide alpha-2,8-sialyltransferase (CMP-N-acetylneuraminate), EC 2.4.99.-
   CMP-N-acetylneuraminate + GM1b → CMP + GD1c + H+  (Golgi apparatus)
   Genes: ST8SIA5
   Evidence: PMID 9199191
   KEGG R05958; MetaNetX MNXR104586

55. ST6 N-acetylgalactosaminide alpha-2,6-sialyltransferase (CMP-N-acetylneuraminate), EC 2.4.99.-
   CMP-N-acetylneuraminate + GA2 → CMP + GM2alpha + H+  (Golgi apparatus)
   Genes: ST6GALNAC2
   MetaNetX MNXR104559

56. GM2alpha to GM1alpha conversion, EC 2.4.1.-
   GM2alpha + UDP-galactose → GM1alpha + H+ + UDP  (Golgi apparatus)
   MetaNetX MNXR96193

57. ST6 N-acetylgalactosaminide alpha-2,6-sialyltransferase (CMP-N-acetylneuraminate), EC 2.4.99.-
   CMP-N-acetylneuraminate + GM1alpha → CMP + GD1beta + H+  (Golgi apparatus)
   Genes: ST6GALNAC2
   MetaNetX MNXR104561

58. ST3 beta-galactoside alpha-2,3-sialyltransferase (CMP-N-acetylneuraminate), EC 2.4.3.9
   CMP-N-acetylneuraminate + LacCer pool → CMP + GM3 + H+  (Golgi apparatus)
   Genes: ST3GAL5
   KEGG R05937; MetaNetX MNXR104391

59. ST8 alpha-N-acetyl-neuraminide alpha-2,8-sialyltransferase (CMP-N-acetylneuraminate), EC 2.4.3.8
   CMP-N-acetylneuraminate + GM3 → CMP + GD3 + H+  (Golgi apparatus)
   Genes: ST8SIA1
   KEGG R05940; MetaNetX MNXR104578

60. ST8 alpha-N-acetyl-neuraminide alpha-2,8-sialyltransferase (CMP-N-acetylneuraminate), EC 2.4.99.-
   CMP-N-acetylneuraminate + GD3 → CMP + GT3 + H+  (Golgi apparatus)
   Genes: ST8SIA5
   Evidence: PMID 9199191
   KEGG R05947; MetaNetX MNXR104580

61. beta-1,4-N-acetyl-galactosaminyltransferase (GT3), EC 2.4.1.92
   GT3 + UDP-N-acetyl-D-galactosamine → GT2 + H+ + UDP  (Golgi apparatus)
   Genes: B4GALNT1
   KEGG R05952; MetaNetX MNXR99982

62. beta-1,3-galactosyltransferase (GT2), EC 2.4.1.62
   GT2 + UDP-galactose → GT1c + H+ + UDP  (Golgi apparatus)
   Genes: B3GALT4
   KEGG R05953; MetaNetX MNXR96163

63. ST6 N-acetylgalactosaminide alpha-2,6-sialyltransferase (CMP-N-acetylneuraminate), EC 2.4.99.-
   CMP-N-acetylneuraminate + GT1c → CMP + GQ1c + H+  (Golgi apparatus)
   Genes: ST6GALNAC2
   KEGG R05954; MetaNetX MNXR104567

64. ST8 alpha-N-acetyl-neuraminide alpha-2,8-sialyltransferase (CMP-N-acetylneuraminate), EC 2.4.99.-
   CMP-N-acetylneuraminate + GQ1c → CMP + GP1c + H+  (Golgi apparatus)
   Genes: ST8SIA5
   Evidence: PMID 1606358
   MetaNetX MNXR104569

65. ST8 alpha-N-acetyl-neuraminide alpha-2,8-sialyltransferase (CMP-N-acetylneuraminate), EC 2.4.99.-
   CMP-N-acetylneuraminate + GQ1c → CMP + GP1calpha + H+  (Golgi apparatus)
   Genes: ST8SIA5
   MetaNetX MNXR104588

66. solute carrier (acetyl-CoA)
   acetyl-CoA + GT3 → 9-O-acetylated-GT3 + CoA  (Golgi apparatus)
   Genes: SLC33A1
   MetaNetX MNXR100038

67. beta-1,4-N-acetyl-galactosaminyltransferase (GD3), EC 2.4.1.92
   GD3 + UDP-N-acetyl-D-galactosamine → GD2 + H+ + UDP  (Golgi apparatus)
   Genes: B4GALNT1
   KEGG R05946; MetaNetX MNXR99980

68. beta-1,3-galactosyltransferase (GD2), EC 2.4.1.62
   GD2 + UDP-galactose → GD1b + H+ + UDP  (Golgi apparatus)
   Genes: B3GALT4
   KEGG R05948; MetaNetX MNXR96161

69. beta-galactoside alpha-2,3-sialyltransferase (CMP-N-acetylneuraminate), EC 2.4.3.4
   CMP-N-acetylneuraminate + GD1b → CMP + GT1b + H+  (Golgi apparatus)
   Genes: ST3GAL1 or ST3GAL4 or ST3GAL2
   KEGG R05949; MetaNetX MNXR104547

70. ST6 N-acetylgalactosaminide alpha-2,6-sialyltransferase (CMP-N-acetylneuraminate), EC 2.4.99.-
   CMP-N-acetylneuraminate + GT1b → CMP + GQ1balpha + H+  (Golgi apparatus)
   Genes: ST6GALNAC6
   KEGG R05951; MetaNetX MNXR104574

71. ST8 alpha-N-acetyl-neuraminide alpha-2,8-sialyltransferase (CMP-N-acetylneuraminate), EC 2.4.99.-
   CMP-N-acetylneuraminate + GT1b → CMP + GQ1b + H+  (Golgi apparatus)
   Genes: ST8SIA5
   Evidence: PMID 9199191
   KEGG R05950; MetaNetX MNXR104582

72. solute carrier (acetyl-CoA)
   acetyl-CoA + GD3 → 9-O-acetylated-GD3 + CoA  (Golgi apparatus)
   Genes: SLC33A1
   MetaNetX MNXR100036

73. beta-1,4-N-acetyl-galactosaminyltransferase (GM3), EC 2.4.1.92
   GM3 + UDP-N-acetyl-D-galactosamine → GM2 + H+ + UDP  (Golgi apparatus)
   Genes: B4GALNT1
   KEGG R05939; MetaNetX MNXR99978

74. beta-1,3-galactosyltransferase (GM2), EC 2.4.1.62
   GM2 + UDP-galactose → GM1 + H+ + UDP  (Golgi apparatus)
   Genes: B3GALT4
   KEGG R05941; MetaNetX MNXR148849

75. beta-galactoside alpha-2,3-sialyltransferase (CMP-N-acetylneuraminate), EC 2.4.3.4
   CMP-N-acetylneuraminate + GM1 → CMP + GD1a + H+  (Golgi apparatus)
   Genes: ST3GAL1 or ST3GAL4 or ST3GAL2
   KEGG R05942; MetaNetX MNXR104545

76. ST6 N-acetylgalactosaminide alpha-2,6-sialyltransferase (CMP-N-acetylneuraminate), EC 2.4.99.-
   CMP-N-acetylneuraminate + GD1a → CMP + GT1aalpha + H+  (Golgi apparatus)
   Genes: ST6GALNAC6
   KEGG R05945; MetaNetX MNXR104573

77. ST8 alpha-N-acetyl-neuraminide alpha-2,8-sialyltransferase (CMP-N-acetylneuraminate), EC 2.4.99.-
   CMP-N-acetylneuraminate + GD1a → CMP + GT1a + H+  (Golgi apparatus)
   Genes: ST8SIA5
   Evidence: PMID 9199191
   KEGG R05943; MetaNetX MNXR104584

78. alpha-N-acetylgalactosaminidase (alpha-GalNAc-globoside), EC 3.2.1.49
   alpha-GalNAc-globoside + H2O → globoside + N-acetylgalactosamine  (lysosome)
   Genes: NAGA
   Evidence: PMID 1418679
   Rhea 48413, 48412; KEGG R05966

79. galactose-3-O-sulfotransferase (D-galactosyl-N-acylsphingosine), EC 2.8.2.11
   D-galactosyl-N-acylsphingosine + PAPS → H+ + PAP + sulfatide galactocerebroside  (Golgi apparatus)
   Genes: GAL3ST1
   MetaNetX MNXR99924

80. arylsulfatase A (sulfatide galactocerebroside), EC 3.1.6.8
   H2O + sulfatide galactocerebroside → D-galactosyl-N-acylsphingosine + H+ + sulfate  (lysosome)
   Genes: ARSA
   MetaNetX MNXR95959

81. D-galactosyl-N-acylsphingosine galactohydrolase, EC 3.2.1.46
   D-galactosyl-N-acylsphingosine + H2O → ceramide pool + galactose  (lysosome)
   Genes: GALC
   Rhea 14297; KEGG R03617

82. N-Acylsphingosine amidohydrolase, EC 3.5.1.23
   ceramide pool + H2O → sphingosine + fatty acid pool  (lysosome)
   Genes: ASAH1
   KEGG R01494; MetaNetX MNXR138063

83. 3'-Phosphoadenylylsulfate:digalactosylceramide 3'-sulfotransferase, EC 2.8.2.11
   digalactosylceramide + PAPS → digalactosylceramidesulfate + H+ + PAP  (Golgi apparatus)
   Genes: GAL3ST1
   KEGG R05105

84. Digalactosylceramide galactohydrolase, EC 3.2.1.22
   digalactosylceramide + H2O → D-galactosyl-N-acylsphingosine + galactose  (lysosome)
   Genes: GLA
   KEGG R04019; MetaNetX MNXR100150

85. solute carrier (acetyl-CoA)
   acetyl-CoA + GD3 → 9-O-acetylated-GD3 + CoA  (cytosol)
   Genes: SLC33A1
   MetaNetX MNXR100036

86. solute carrier (acetyl-CoA)
   acetyl-CoA + GT3 → 9-O-acetylated-GT3 + CoA  (cytosol)
   Genes: SLC33A1
   MetaNetX MNXR100038

87. 3-sn-phosphatidate phosphohydrolase, EC 3.1.3.-
   H2O + sphinganine-1-phosphate → Pi + sphinganine  (endoplasmic reticulum)
   Genes: SGPP1
   Rhea 27514; KEGG R06520; MetaNetX MNXR188830

88. 3-sn-phosphatidate phosphohydrolase, EC 3.1.3.-
   H2O + sphingosine-1-phosphate → Pi + sphingosine  (endoplasmic reticulum)
   Genes: SGPP1
   Rhea 27518; KEGG R06521; MetaNetX MNXR195570

89. Sphinganine-1-phosphate pamlmitaldehyde-lyase, EC 4.1.2.27
   sphinganine-1-phosphate → ethanolamine-phosphate + hexadecanal  (endoplasmic reticulum)
   Genes: SGPL1
   Rhea 18593; KEGG R02464; MetaNetX MNXR188844

90. sphingosine-1-phosphate lyase (sphingosine-1-phosphate), EC 4.1.2.27
   H2O + sphingosine-1-phosphate → ethanolamine-phosphate + H+ + palmitate  (endoplasmic reticulum)
   Genes: SGPL1
   MetaNetX MNXR104366

91. UDP-glucose:N-acylsphingosine D-glucosyltransferase, EC 2.4.1.80
   ceramide pool + UDP-glucose → glucosylceramide pool + H+ + UDP  (endoplasmic reticulum)
   Genes: UGCG
   Rhea 12088; KEGG R01497; MetaNetX MNXR143434

92. glucosylceramide pool to LacCer pool conversion, EC 2.4.1.-
   glucosylceramide pool + UDP-galactose → H+ + LacCer pool + UDP  (endoplasmic reticulum)
   Genes: GLT8D1 or B4GALT7 or PIGV or B4GALT1 or GALNT7 or B4GALT2 or A4GNT or B4GALT6 or PIGZ or GLT8D2 or B4GALT4 or GCNT7 or STT3A or B4GALNT3 or PIGM or GBGT1 or B3GNT7 or B4GALT5 or B4GALT3 or B3GALT2 or B3GALNT2 or STT3B or B4GALNT2 or B3GALT1 or B3GNT4 or B3GNT5 or B3GNT8 or B3GNT3 or B4GALNT4 or B3GALT5 or B3GLCT or POFUT4 or GLT6D1 or B3GNT9 or ALG1L2
   Evidence: PMID 10856719
   Rhea 31495; KEGG R03354

93. Beta-Galactosidase, Lysosomal
   H2O + Ganglioside Gm1 → galactose + GM2  (lysosome)
   Genes: CTSA or GALNS or GLB1 or GM2A or PSAP or NEU1

94. Hexosaminidase A, Lysosomal, EC 3.2.1.52
   GM2 + H2O → GM3 + N-acetylgalactosamine  (lysosome)
   Genes: HEXB and GM2A and HEXA

95. Beta-Galactosidase, Lysosomal
   GA1 + H2O → GA2 + galactose  (lysosome)
   Genes: CTSA or GALNS or GLB1 or GM2A or PSAP or NEU1

96. Hexosaminidase A, Lysosomal Or Hexosaminidase B, Lysosomal, EC 3.2.1.52
   GA2 + H2O → LacCer pool + N-acetylgalactosamine  (lysosome)
   Genes: (HEXB and GM2A and HEXA) or (HEXB and GM2A)

97. beta-D-Galactosyl-1,4-beta-D-glucosylceramide galactohydrolase, EC 3.2.1.23
   H2O + LacCer pool → galactose + glucosylceramide pool  (lysosome)
   Genes: LCT and GLB1L and GLB1 and TMPPE
   KEGG R03355

98. Beta-Galactosidase, Lysosomal, EC 3.2.1.23
   GD1b + H2O → galactose + GD2  (lysosome)
   Genes: GLB1

99. Hexosaminidase A, Lysosomal, EC 3.2.1.52
   GD2 + H2O → GD3 + N-acetylgalactosamine  (lysosome)
   Genes: HEXB and HEXA
   MetaNetX MNXR158150

100. Beta-Galactosidase Lysosomal, EC 3.2.1.23
   GM1alpha + H2O → galactose + GM2alpha  (lysosome)
   Genes: GLB1

101. Sialidase, Cytosol (Neu2), EC 3.2.1.18
   GD1a + H2O → N-acetylneuraminate + Ganglioside Gm1  (cytosol)
   Genes: NEU2

102. Sialidase, Cytosol (Neu2), EC 3.2.1.18
   H2O + Ganglioside Gm1 → GA1 + N-acetylneuraminate  (cytosol)
   Genes: NEU2

103. Sialidase, Cytosol (Neu2), EC 3.2.1.18
   GD1b + H2O → N-acetylneuraminate + Ganglioside Gm1  (cytosol)
   Genes: NEU2

104. Sialidase, Plasma Membrane (Neu3)
   GD1c + H2O → GM1b + N-acetylneuraminate  (extracellular)

105. Sialidase, Plasma Membrane (Neu3), EC 3.2.1.18
   GM1b + H2O → GA1 + N-acetylneuraminate  (extracellular)
   Genes: NEU3

106. Sialidase, Plasma Membrane (Neu3), EC 3.2.1.18
   GD1a + H2O → N-acetylneuraminate + Ganglioside Gm1  (extracellular)
   Genes: NEU3

107. Sialidase, Plasma Membrane (Neu3), EC 3.2.1.18
   GQ1b + H2O → GT1b + N-acetylneuraminate  (extracellular)
   Genes: NEU3
   MetaNetX MNXR158383

108. Sialidase, Plasma Membrane (Neu3), EC 3.2.1.18
   GT1b + H2O → GD1b + N-acetylneuraminate  (extracellular)
   Genes: NEU3

109. Sialidase, Plasma Membrane (Neu3), EC 3.2.1.18
   GD1b + H2O → N-acetylneuraminate + Ganglioside Gm1  (extracellular)
   Genes: NEU3

110. Sialidase, Plasma Membrane (Neu3), EC 3.2.1.18
   GD2 + H2O → GM2 + N-acetylneuraminate  (extracellular)
   Genes: NEU3

111. Hexosaminidase A, Plasma Membrane, EC 3.2.1.52
   GM2 + H2O → GM3 + N-acetylgalactosamine  (extracellular)
   Genes: HEXB and GM2A and HEXA

112. Sialidase, Plasma Membrane (Neu3), EC 3.2.1.18
   GM3 + H2O → LacCer pool + N-acetylneuraminate  (extracellular)
   Genes: NEU3

113. Beta-Galactosidase, Plasma Membrane, EC 3.2.1.23
   H2O + LacCer pool → galactose + glucosylceramide pool  (extracellular)
   Genes: GLB1

114. Beta-Glucosidase, Plasma Membrane (Gba2), EC 3.2.1.45
   glucosylceramide pool + H2O → ceramide pool + glucose  (extracellular)
   Genes: GBA2

115. Sphingomyelin Synthase 2, EC 2.7.8.27
   ceramide pool + PC-LD pool → 1,2-diacylglycerol-LD-PC pool + SM pool  (extracellular)
   Genes: SGMS2

116. Alpha-N-Acetylneuraminate Alpha-2, 8-Sialyltransferase, EC 2.4.3.-
   CMP-N-acetylneuraminate + GM3 → CMP + GD3 + H+  (extracellular)
   Genes: ST8SIA4
   MetaNetX MNXR104578

117. Sialidase, Plasma Membrane (Neu3), EC 3.2.1.18
   GD3 + H2O → GM3 + N-acetylneuraminate  (extracellular)
   Genes: NEU3
   MetaNetX MNXR159773

118. Sialidase, Nucleus (Neu3 Or Neu1), EC 3.2.1.18
   GD1a + H2O → N-acetylneuraminate + Ganglioside Gm1  (nucleus)
   Genes: NEU3 or NEU1

119. Sphingosine Kinase 2, EC 2.7.1.91
   ATP + sphingosine → ADP + H+ + sphingosine-1-phosphate  (nucleus)
   Genes: SPHK2
   Rhea 35847; KEGG R01926; MetaNetX MNXR195578

120. Sphingosine Kinase 2, EC 2.7.1.91
   ATP + sphinganine → ADP + H+ + sphinganine-1-phosphate  (nucleus)
   Genes: SPHK2
   Rhea 15465; KEGG R02976; MetaNetX MNXR188848

121. acyl-CoA:sphingosine N-acyltransferase, EC 3.5.1.23
   ceramide pool + CoA + H+ → sphingosine + acyl-CoA pool  (Golgi apparatus)
   Genes: ASAH1 or ACER1 or ACER2 or ASAH2
   Evidence: PMID 16940153
   Rhea 23768; KEGG R01496

122. ceramide:phosphatidylcholine cholinephosphotransferase, EC 2.7.8.27
   ceramide pool + PC-LD pool → 1,2-diacylglycerol-LD-PC pool + SM pool  (Golgi apparatus)
   Genes: SGMS2 or SGMS1
   Evidence: PMID 17449912, 14976195, 14685263, 4339164, 4817756
   Rhea 18765; KEGG R08969

123. Sphingomyelin cholinephosphohydrolase, EC 3.1.4.12
   H2O + SM pool → ceramide pool + H+ + phosphocholine  (Golgi apparatus)
   Genes: SMPD3
   Rhea 19253; KEGG R02541; MetaNetX MNXR104449

124. Sphingomyelin Synthase
   ceramide pool + PC-LD pool → 1,2-diacylglycerol-LD-PC pool + SM pool  (nucleus)

125. Neutral Sphingomyelinase, EC 3.1.4.12
   H2O + SM pool → ceramide pool + H+ + phosphocholine  (nucleus)
   Genes: SMPD3

Genes: DEGS1, DEGS2, ACER3, ASAH1, ACER1, ACER2, ASAH2, SGMS2, SGMS1, SPTLC1, SPTLC2, SPTLC3, KDSR, SPHK2, DBP, SPHK1, PLPP1, PLPP2, PLPP3, SGPL1, CERS4, CERS5, CERS2, CERS3, CERS6, CERS1, CERK, UGCG, GBA2, GBA1, GBA3, GLT8D1, B4GALT7, PIGV, B4GALT1, GALNT7, B4GALT2, A4GNT, B4GALT6, PIGZ, GLT8D2, B4GALT4, GCNT7, STT3A, B4GALNT3, PIGM, GBGT1, B3GNT7, B4GALT5, B4GALT3, B3GALT2, B3GALNT2, STT3B, B4GALNT2, B3GALT1, B3GNT4, B3GNT5, B3GNT8, B3GNT3, B4GALNT4, B3GALT5, B3GLCT, POFUT4, GLT6D1, B3GNT9, ALG1L2, PLPPR2, PLPPR4, PLPPR3, LPIN3, LPIN1, PLPP5, PLPP4, LPIN2, SGPP2, LCT, GLB1L, GLB1, TMPPE, SMPD3, SMPD2, SMPD4, SMPD1, ENPP7, A4GALT, B3GALNT1, ST3GAL1, ST3GAL4, ST3GAL2, ST6GALNAC2, ST8SIA1, B4GALNT1, B3GALT4, ST6GALNAC5, ST6GALNAC4, ST6GALNAC6, ST6GALNAC3, ST8SIA5, ST3GAL5, NAGA, GAL3ST1, ARSA, GALC, GLA, FUT1, FUT2, SLC33A1, SGPP1, CTSA, GALNS, GM2A, PSAP, NEU1, HEXB, HEXA, NEU2, NEU3, ST8SIA4